Acarbose and validamycin biosynthesis - Pseudomonas sp. NBB
KEGG pathway psnd00525
Organism: Pseudomonas sp. NBB (Prokaryotes > Bacteria > other Gammaproteobacteria > Pseudomonas)
Derived from the reference map by orthology, which does not show that the pathway is active here.
Only part of this genome's gene assignments is listed here.
Class: Metabolism > Biosynthesis of other secondary metabolites

Reactions:
- dTDP-glucose => dTDP-4-oxo-6-deoxy-D-glucose. dTDP-glucose <=> dTDP-4-oxo-6-deoxy-D-glucose + H2O (R06513, EC 4.2.1.46). Catalysed by dTDP-glucose 4,6-dehydratase: rfbB (NY023_07365).
